iSG601_1 (TrinhLab/ctherm-gem): Reactions with no subsystem
Organism: Acetivibrio thermocellus DSM 1313
75 reactions and 86 genes.

- Citrate_C6H8O7 ⇌ Isocitrate_C6H8O7 in the cytosol. citrate hydroxymutase (EC 4.2.1.3), encoded by Clo1313_0709.
- O-Acetyl-L-serine_C5H9NO4 + Selenide_H2Se ⇌ Acetate_C2H4O2 + L-Selenocysteine_C3H7NO2Se in the cytosol. O3-Acetyl-L-serine acetate-lyase (adding hydrogen sulfide) (EC 2.5.1.47), encoded by Clo1313_2532 or Clo1313_2326.
- O-Acetyl-L-homoserine_C6H11NO4 + L-Selenocysteine_C3H7NO2Se → Acetate_C2H4O2 + L-Selenocystathionine_C7H14N2O4Se in the cytosol. O-Acetylhomoserine succinate-lyase (adding cysteine) (EC 2.5.1.48), encoded by Clo1313_2325 or Clo1313_0388.
- H2O + L-Selenocystathionine_C7H14N2O4Se → NH3_H3N + 2-Oxobutanoate_C4H6O3 + L-Selenocysteine_C3H7NO2Se in the cytosol. Selenocystathionine Lysteine-lyase (deaminating) (EC 4.4.1.1), encoded by Clo1313_2325 or Clo1313_0388.
- H2O + N-Acetylmuramoyl-Ala_C14H24N2O9 → L-Alanine_C3H7NO2 + N-Acetylmuramate_C11H19NO8 in the cytosol. N-Acetylmuramoyl-Ala amidohydrolase (EC 3.5.1.28), encoded by Clo1313_2380 or Clo1313_1176 or Clo1313_2477 or Clo1313_1198 or Clo1313_2048 or Clo1313_2624 or Clo1313_0046.
- 43.78 H2O + 43.78 ATP + 0.5832 L-Glutamate_C5H9NO4 + 0.5114 Glycine_C2H5NO2 + 0.4882 L-Alanine_C3H7NO2 + 0.6196 L-Lysine_C6H14N2O2 + 0.4358 L-Aspartate_C4H7NO4 + 0.3342 L-Arginine_C6H14N4O2 + 0.1966 L-Glutamine_C5H10N2O3 + 0.4626 L-Serine_C3H7NO3 + 0.1921 L-Methionine_C5H11NO2S + 0.0678 L-Tryptophan_C11H12N2O2 + 0.3244 L-Phenylalanine_C9H11NO2 + 0.3235 L-Tyrosine_C9H11NO3 + 0.0897 L-Cysteine_C3H7NO2S + 0.6624 L-Leucine_C6H13NO2 + 0.1094 L-Histidine_C6H9N3O2 + 0.2595 L-Proline_C5H9NO2 + 0.4129 L-Asparagine_C4H8N2O3 + 0.5444 L-Valine_C5H11NO2 + 0.386 L-Threonine_C4H9NO3 + 0.6494 L-Isoleucine_C6H13NO2 → 43.78 ADP_C10H15N5O10P2 + 43.78 Orthophosphate_H3O4P + Protein in the cytosol. Lumped Protein Term, no gene assigned.
- ADP_C10H15N5O10P2 + D-Ribose 5-phosphate_C5H11O8P → Orthophosphate_H3O4P + ADP-ribose_C15H23N5O14P2 in the cytosol. ADP:D-ribose-5-phosphate adenylyltransferase (EC 2.7.7.35), no gene assigned.
- 2 H+_p+1 [extracellular] + 2 Orthophosphate_H3O4P [cytosol] → Diphosphate_H4O7P2 [cytosol] + 2 H+_p+1 [cytosol] + H2O [cytosol]. pyrophosphate phosphohydrolase (proton driven) (EC 3.6.1.1), encoded by Clo1313_0823.
- 2 GTP_C10H16N5O14P3 ⇌ 2 Diphosphate_H4O7P2 + 3',5'-Cyclic diGMP_C20H24N10O14P2 in the cytosol. GTP:GTP guanylyltransferase (EC 2.7.7.65), encoded by Clo1313_0976 or Clo1313_2852 or Clo1313_1404 or Clo1313_2478 or Clo1313_1339 or Clo1313_1956 or Clo1313_2091 or Clo1313_2103.
- 0.1729 ATP + 0.9345 NAD+_C21H27N7O14P2 + 0.0121 NADPH_C21H30N7O17P3 + 0.54 NADP+_C21H28N7O17P3 + 0.1485 ADP_C10H15N5O10P2 + 0.4479 Orthophosphate_H3O4P + 0.0286 Diphosphate_H4O7P2 + 0.2694 AMP_C10H14N5O7P + 0.0114 GDP_C10H15N5O11P2 + 0.025 GTP_C10H16N5O14P3 + 0.0592 CMP_C9H14N3O8P + 0.0313 CTP_C9H16N3O14P3 + 0.015 CDP_C9H15N3O11P2 + 0.0305 GMP_C10H14N5O8P + 0.1073 Fe3+_Fe + 0.0998 Ca2+ + 21.995 K+ + 3.1687 Mg2+ → Solute Pool in the cytosol. Lumped Solute Term, no gene assigned.
- 0.5285 Protein + 0.026 DNA + 0.0655 RNA + 0.076 Lipid + 0.2242 Cell Wall + 0.00494 Solute Pool + 0.0304 Total LTA + 0.02 Cellulosome term → Cell Dry Weight no GAM in the cytosol. Dry Cell Weight no GAM, no gene assigned.
- 13.5 H2O + 13.5 ATP + Cell Dry Weight no GAM → 13.5 ADP_C10H15N5O10P2 + 13.5 Orthophosphate_H3O4P + Biomass in the cytosol. Biomass Reaction, no gene assigned.
- Glycogen + Orthophosphate_H3O4P → D-Glucose 1-phosphate_C6H13O9P in the cytosol. Glycogen Cycling 2, encoded by Clo1313_2116.
- H2O + 3',5'-Cyclic diGMP_C20H24N10O14P2 ⇌ 5'-Phosphoguanylyl(3'->5')guanosine_C20H26N10O15P2 in the cytosol. cyclic bis(3-5)diguanylate 3-guanylylhydrolase (EC 3.1.4.52), encoded by Clo1313_1813.
- NAD+_C21H27N7O14P2 + Ubiquinol_C19H28O4 ⇌ NADH_C21H29N7O14P2 + Ubiquinone_C19H26O4 + H+_p+1 in the cytosol. NADH:ubiquinone oxidoreductase (EC 1.6.5.3), encoded by Clo1313_1792 or Clo1313_1882 or Clo1313_1885 or Clo1313_1793 or Clo1313_1881 or Clo1313_1791.
- H+_p+1 + NADH_C21H29N7O14P2 + R-Acetoin_C4H8O2 → NAD+_C21H27N7O14P2 + (R,R)-Butane-2,3-diol_C4H10O2 in the cytosol. (R,R)-Butane-2,3-diol:NAD+ oxidoreductase (EC 1.1.1.4), no gene assigned.
- ATP + NAD+_C21H27N7O14P2 → ADP_C10H15N5O10P2 + NADP+_C21H28N7O17P3 in the cytosol. ATP:N-ribosylnicotinamide 5'-phosphotransferase (EC 2.7.1.22), encoded by Clo1313_1405.
- 8 NADPH_C21H30N7O17P3 + 11 H+_p+1 + 4 Malonyl-[acyl-carrier protein]_C3H3O3SR + 3-Methylbutanoyl-[acp] ⇌ 3 H2O + 8 NADP+_C21H28N7O17P3 + 4 CO2_CO2 + 5 Acyl-carrier protein_HSR + Branched-C13 Fatty Acid in the cytosol. Fatty Acid Synthesis (EC 2.3.1.41), no gene assigned.
- 12 NADPH_C21H30N7O17P3 + 17 H+_p+1 + 6 Malonyl-[acyl-carrier protein]_C3H3O3SR + 3-Methylbutanoyl-[acp] ⇌ 5 H2O + 12 NADP+_C21H28N7O17P3 + 6 CO2_CO2 + 7 Acyl-carrier protein_HSR + Branched-C17 Fatty Acid in the cytosol. Fatty Acid Synthesis (EC 2.3.1.41), no gene assigned.
- Acyl-carrier protein_HSR + 3-Methylcrotonyl-CoA_C26H42N7O17P3S ⇌ CoA_C21H36N7O16P3S + 3-Methylcrotonyl-[acp] in the cytosol. Fatty Acid Synthesis, no gene assigned.
- NADH_C21H29N7O14P2 + H+_p+1 + 3-Methylcrotonyl-[acp] ⇌ NAD+_C21H27N7O14P2 + 3-Methylbutanoyl-[acp] in the cytosol. Fatty Acid Synthesis (EC 2.3.1.41), no gene assigned.
- sn-Glycerol 3-phosphate_C3H9O6P + 0.062 Octadecanoyl-[acyl-carrier protein]_C18H35OSR + 0.051 Decanoyl-[acp]_C10H19OSR + 0.054 Tetradecanoyl-[acp]_C14H27OSR + 0.125 trans-Hexadec-2-enoyl-[acp]_C16H29OSR + 0.552 Hexadecanoyl-[acp]_C16H31OSR + 0.022 Branched-C13 Fatty Acid + 0.133 Branched-C17 Fatty Acid ⇌ 0.844 Acyl-carrier protein_HSR + 1-Acyl-sn-glycerol 3-phosphate_C4H8O7PR in the cytosol. Monoacyl Glyceride synthesis (EC 2.3.1.15), no gene assigned.
- 1-Acyl-sn-glycerol 3-phosphate_C4H8O7PR + 0.062 Octadecanoyl-[acyl-carrier protein]_C18H35OSR + 0.051 Decanoyl-[acp]_C10H19OSR + 0.054 Tetradecanoyl-[acp]_C14H27OSR + 0.125 trans-Hexadec-2-enoyl-[acp]_C16H29OSR + 0.552 Hexadecanoyl-[acp]_C16H31OSR + 0.022 Branched-C13 Fatty Acid + 0.133 Branched-C17 Fatty Acid ⇌ 0.844 Acyl-carrier protein_HSR + Diacyl-sn-glycerol 3-phosphate in the cytosol. Diacyl Glyceride synthesis (EC 2.3.1.15), no gene assigned.
- H2O + Diacyl-sn-glycerol 3-phosphate → Orthophosphate_H3O4P + 1,2-Diacyl-sn-glycerol_C5H6O5R2 in the cytosol. DAGP Phosphatase (EC 3.1.3.4), no gene assigned.
- ATP + 1,2-Diacyl-sn-glycerol_C5H6O5R2 → ADP_C10H15N5O10P2 + H+_p+1 + Diacyl-sn-glycerol 3-phosphate in the cytosol. DAG Kinase (EC 2.7.1.107), no gene assigned.
- H+_p+1 + NADH_C21H29N7O14P2 + R-Acetoin_C4H8O2 → NAD+_C21H27N7O14P2 + meso-2,3-Butanediol_C4H10O2 in the cytosol. meso-2,3-butanediol:NAD+ oxidoreductase (EC 1.1.1.5), no gene assigned.
- NADH_C21H29N7O14P2 + H+_p+1 + 2 Fe3+_Fe → NAD+_C21H27N7O14P2 + 2 Fe2+_Fe in the cytosol. Fe2+:NAD+ oxidoreductase; (EC 1.16.1.7), no gene assigned.
- (2S)-2-Isopropyl-3-oxosuccinate_C7H10O5 + H+_p+1 → CO2_CO2 + 4-Methyl-2-oxopentanoate_C6H10O3 in the cytosol. Spontaneous decarboxylation (EC 1.1.1.85), encoded by Clo1313_2882.
- CTP_C9H16N3O14P3 + H+_p+1 + Diacyl-sn-glycerol 3-phosphate → Diphosphate_H4O7P2 + CDP-diacylglycerol_C14H19N3O15P2R2 in the cytosol. CDP-Diacylglycerol Synthase (EC 2.7.7.41), no gene assigned.
- L-Serine_C3H7NO3 + CDP-diacylglycerol_C14H19N3O15P2R2 ⇌ CMP_C9H14N3O8P + H+_p+1 + Phosphatidylserine in the cytosol. CDP-diacylglycerol-serine O-phosphatidyltransferase (EC 2.7.8.8), no gene assigned.
- 2 UDP-glucose_C15H24N2O17P2 + 1,2-Diacyl-sn-glycerol_C5H6O5R2 ⇌ 2 UDP_C9H14N2O12P2 + 2 H+_p+1 + 3-D-Diglucosyl-1,2-diacylglycerol in the cytosol. Glucosyl DAG synthesis, no gene assigned.
- 3 UDP-glucose_C15H24N2O17P2 + 1,2-Diacyl-sn-glycerol_C5H6O5R2 ⇌ 3 UDP_C9H14N2O12P2 + 3 H+_p+1 + 3-D-Triglucosyl-1,2-diacylglycerol in the cytosol. Glucosyl DAG synthesis, no gene assigned.
- CTP_C9H16N3O14P3 + H+_p+1 + sn-Glycerol 3-phosphate_C3H9O6P → Diphosphate_H4O7P2 + CDP-glycerol in the cytosol. Glycerol-3-phosphate cytidylyltransferase (EC 2.7.7.39), no gene assigned.
- 24 UDP-glucose_C15H24N2O17P2 + 3-D-Diglucosyl-1,2-diacylglycerol + 24 CDP-glycerol → 24 UDP_C9H14N2O12P2 + 24 CMP_C9H14N3O8P + 48 H+_p+1 + Glucosyl-lipoteichoic acid in the cytosol. Glucosyl-lipoteichoic acid synthesis, no gene assigned.
- 0.0225 Glucosyl-lipoteichoic acid + 0.0201 N-Acetyl-glucosamino-lipoteichoic acid + 0.0598 Alanyl-lipoteichoic acid + 0.0483 Lipoteichoic acid → Total LTA in the cytosol. Lumped Lipoteichoic acid term, no gene assigned.
- 24 UDP-N-acetyl-D-glucosamine_C17H27N3O17P2 + 3-D-Diglucosyl-1,2-diacylglycerol + 24 CDP-glycerol → 24 UDP_C9H14N2O12P2 + 24 CMP_C9H14N3O8P + 48 H+_p+1 + N-Acetyl-glucosamino-lipoteichoic acid in the cytosol. Glucosamino-lipoteichoic acid synthesis, no gene assigned.
- 24 H2O + 24 ATP + 24 D-Alanine_C3H7NO2 + 3-D-Diglucosyl-1,2-diacylglycerol + 24 CDP-glycerol → 24 Diphosphate_H4O7P2 + 24 AMP_C10H14N5O7P + 24 CMP_C9H14N3O8P + 48 H+_p+1 + Alanyl-lipoteichoic acid in the cytosol. Alanyl-lipoteichoic acid synthesis, no gene assigned.
- 3-D-Diglucosyl-1,2-diacylglycerol + 24 CDP-glycerol → 24 CMP_C9H14N3O8P + 24 H+_p+1 + Lipoteichoic acid in the cytosol. Lipoteichoic acid synthesis, no gene assigned.
- UDP-N-acetyl-D-glucosamine_C17H27N3O17P2 + UDP-N-acetyl-D-mannosamine_C17H27N3O17P2 + 45 CDP-glycerol → UDP_C9H14N2O12P2 + CMP_C9H14N3O8P + H+_p+1 + UMP_C9H13N2O9P + Glycerol teichoic acid in the cytosol. Glycerol Teichoic Acid Synthesis, no gene assigned.
- 0.4541 Peptidoglycan subunit + 0.0161 Glycerol teichoic acid + 0.0105 Alanyl-glycerol teichoic acid + 0.0081 Glucosyl-glycerol teichoic acid + 0.0139 Minor teichoic acid → Cell Wall in the cytosol. Lumped Cell Wall Term, no gene assigned.
- 45 H2O + 45 ATP + UDP-N-acetyl-D-glucosamine_C17H27N3O17P2 + 45 D-Alanine_C3H7NO2 + UDP-N-acetyl-D-mannosamine_C17H27N3O17P2 + 45 CDP-glycerol → 45 Diphosphate_H4O7P2 + UDP_C9H14N2O12P2 + 45 AMP_C10H14N5O7P + 45 CMP_C9H14N3O8P + 90 H+_p+1 + UMP_C9H13N2O9P + Alanyl-glycerol teichoic acid in the cytosol. Alanyl Teichoic Acid Synthesis, no gene assigned.
- 45 H2O + 45 UDP-glucose_C15H24N2O17P2 + UDP-N-acetyl-D-glucosamine_C17H27N3O17P2 + UDP-N-acetyl-D-mannosamine_C17H27N3O17P2 + 45 CDP-glycerol → UDP_C9H14N2O12P2 + 45 CMP_C9H14N3O8P + 90 H+_p+1 + UMP_C9H13N2O9P + Glucosyl-glycerol teichoic acid in the cytosol. Glucosyl Teichoic Acid Synthesis, no gene assigned.
- 0.2325 Phosphatidylglycerol_C8H13O10PR2 + 0.1127 3-D-Glucosyl-1,2-diacylglycerol_C11H16O10R2 + 0.006 Cardiolipin_C13H18O17P2R4 + 0.7398 Phosphatidylethanolamine + 0.1453 3-D-Diglucosyl-1,2-diacylglycerol + 0.0873 3-D-Triglucosyl-1,2-diacylglycerol + 0.0286 Lysyl-phosphotidylglycerol → Lipid in the cytosol. Lumped Lipid Term, no gene assigned.
- Phosphatidylserine → CO2_CO2 + Phosphatidylethanolamine in the cytosol. Phosphatidylserine decarboxylase, no gene assigned.
- 57 H2O + 57 ATP + 0.4317 L-Glutamate_C5H9NO4 + 0.6373 Glycine_C2H5NO2 + 0.5581 L-Alanine_C3H7NO2 + 0.441 L-Lysine_C6H14N2O2 + 0.5523 L-Aspartate_C4H7NO4 + 0.2365 L-Arginine_C6H14N4O2 + 0.1871 L-Glutamine_C5H10N2O3 + 0.4942 L-Serine_C3H7NO3 + 0.1469 L-Methionine_C5H11NO2S + 0.1718 L-Tryptophan_C11H12N2O2 + 0.2851 L-Phenylalanine_C9H11NO2 + 0.3235 L-Tyrosine_C9H11NO3 + 0.0665 L-Cysteine_C3H7NO2S + 0.5329 L-Leucine_C6H13NO2 + 0.1099 L-Histidine_C6H9N3O2 + 0.4823 L-Proline_C5H9NO2 + 0.5523 L-Asparagine_C4H8N2O3 + 0.506 L-Valine_C5H11NO2 + 0.5572 L-Threonine_C4H9NO3 + 0.4739 L-Isoleucine_C6H13NO2 → 57 ADP_C10H15N5O10P2 + 57 Orthophosphate_H3O4P + Cellulosome term in the cytosol. Lumped Cellulosome Term, encoded by Clo1313_1396 or Clo1313_2856 or Clo1313_0627 or Clo1313_1809 or Clo1313_1788 or Clo1313_0521 or Clo1313_2202 or Clo1313_1960 or Clo1313_2189 or Clo1313_1587 or Clo1313_0628 or Clo1313_1603 or Clo1313_1425 or Clo1313_0851 or Clo1313_2747 or Clo1313_1477 or Clo1313_0399 or Clo1313_1487 or Clo1313_0629 or Clo1313_1959 or Clo1313_0400 or Clo1313_1694 or Clo1313_1701 or Clo1313_1808 or Clo1313_2022 or Clo1313_2530 or Clo1313_1955 or Clo1313_0849 or Clo1313_2635 or Clo1313_1816 or Clo1313_0413 or Clo1313_1659 or Clo1313_1604 or Clo1313_1398 or Clo1313_0350.
- H2O + ATP + L-Selenomethionine_C5H11NO2Se → Orthophosphate_H3O4P + Diphosphate_H4O7P2 + Se-Adenosylselenomethionine_C15H22N6O5Se in the cytosol. ATP:L-selenomethione S-adenosyltransferase (EC 2.5.1.6), encoded by Clo1313_2924.
- H2O + 3-Ketolactose_C12H20O11 ⇌ beta-D-Glucose_C6H12O6 + 3-Keto-beta-D-galactose_C6H10O6 in the cytosol. 3-Ketolactose galactohydrolase (EC 3.2.1.23), encoded by Clo1313_2861.
- ATP + Adenylylselenate_C10H14N5O10PSe → ADP_C10H15N5O10P2 + 3'-Phosphoadenylylselenate_C10H15N5O13P2Se in the cytosol. ATP:adenylylsulfate 3-phosphotransferase (EC 2.7.1.25), encoded by Clo1313_0120.
- H2O + Se-Adenosyl-L-selenohomocysteine_C14H20N6O5Se ⇌ Adenosine_C10H13N5O4 + Selenohomocysteine_C4H9NO2Se in the cytosol. Se-Adenosylselenohomocysteine hydrolase (EC 3.3.1.1), encoded by Clo1313_1057.
- H2O + Crotonoyl-CoA_C25H40N7O17P3S ⇌ 3-Hydroxybutanoyl-CoA_C25H42N7O18P3S in the cytosol. enoyl-CoA hydratase (EC 4.2.1.17), encoded by Clo1313_2312.
- H2O + 6-Hydroxycyclohex-1-enecarbonyl-CoA_C28H44N7O18P3S ⇌ 2,6-Dihydroxycyclohexane-1-carboxyl-CoA_C28H46N7O19P3S in the cytosol. rxn03881 (EC 4.2.1.-), encoded by Clo1313_2997 or Clo1313_0239 or Clo1313_2905.
- H2O + G10504 ⇌ D-Glucose_C6H12O6 + D-Galactose_C6H12O6 in the cytosol. beta-galactosidase (EC 3.2.1.23, 3.2.1.108), encoded by Clo1313_2861.
- beta-D-Ribopyranose_C5H10O5 ⇌ beta-D-Ribofuranose_C5H10O5 in the cytosol. D-ribose pyranase (EC 5.4.9.62), encoded by Clo1313_1826.
- ATP + 2 CTP_C9H16N3O14P3 + tRNA precursor_C10H17O10PR2(C5H8O6PR)n → 3 Diphosphate_H4O7P2 + tRNA with a 3' CCA end_C33H45N11O24P3R(C5H8O6PR)n in the cytosol. CTP,CTP,ATP:tRNA cytidylyl,cytidylyl,adenylyltransferase (EC 2.7.7.72), encoded by Clo1313_0859 or Clo1313_1539.
- CTP_C9H16N3O14P3 + tRNA precursor_C10H17O10PR2(C5H8O6PR)n → Diphosphate_H4O7P2 + tRNA with a 3' cytidine_C14H21N3O11PR(C5H8O6PR)n in the cytosol. CTP:tRNA cytidylyltransferase (EC 2.7.7.72), encoded by Clo1313_0859 or Clo1313_1539.
- CTP_C9H16N3O14P3 + tRNA with a 3' cytidine_C14H21N3O11PR(C5H8O6PR)n → Diphosphate_H4O7P2 + tRNA with a 3' CC end_C23H33N6O18P2R(C5H8O6PR)n in the cytosol. CTP:tRNA cytidylyltransferase (EC 2.7.7.72), encoded by Clo1313_0859 or Clo1313_1539.
- ATP + tRNA with a 3' CC end_C23H33N6O18P2R(C5H8O6PR)n → Diphosphate_H4O7P2 + tRNA with a 3' CCA end_C33H45N11O24P3R(C5H8O6PR)n in the cytosol. ATP:tRNA adenylyltransferase (EC 2.7.7.72), encoded by Clo1313_0859 or Clo1313_1539.
- Sedoheptulose 7-phosphate ⇌ Glycerone phosphate_C3H7O6P + D-Erythrose 4-phosphate_C4H9O7P in the cytosol. Aldolase (EC 4.1.2.13), encoded by Clo1313_1875.
- D-Xylulose 5-phosphate_C5H11O8P + D-Erythrose 4-phosphate_C4H9O7P ⇌ D-Glyceraldehyde 3-phosphate_C3H7O6P + beta-D-Fructose 6-phosphate_C6H13O9P in the cytosol. Transketolase (EC 2.2.1.1), encoded by Clo1313_0074 or Clo1313_0075 or Clo1313_0295 or Clo1313_0296.
- beta-D-Fructose 6-phosphate_C6H13O9P ⇌ D-Fructose 6-phosphate_C6H13O9P in the cytosol. Making metabolites consistent, no gene assigned.
- D-Fructose 6-phosphate_C6H13O9P + UDP-glucose_C15H24N2O17P2 → UDP_C9H14N2O12P2 + G10619 in the cytosol. UDP-glucose:D-fructose-6-phosphate 2-alpha-D-glucosyltransferase (EC 2.4.1.14), no gene assigned.
- H2O + ATP → NH3_H3N + ITP_C10H15N4O14P3 in the cytosol. ATP aminohydrolase (EC 3.5.4.18), no gene assigned.
- D-Glucose 6-phosphate_C6H13O9P + UDP-glucose_C15H24N2O17P2 → UDP_C9H14N2O12P2 + Trehalose 6-phosphate_C12H23O14P in the cytosol. UDP-glucose:D-glucose-6-phosphate 1-alpha-D-glucosyltransferase (EC 2.4.1.15), no gene assigned.
- H2O + Sucrose → alpha-D-Glucose 6-phosphate_C6H13O9P + beta-D-Fructose_C6H12O6 in the cytosol. Sucrose phosphate hydrolase (EC 3.2.1.26), no gene assigned.
- ATP + Shikimate_C7H10O5 → ADP_C10H15N5O10P2 + Shikimate 3-phosphate_C7H11O8P in the cytosol. ATP:Shikimate 3-phosphotransferase (EC 2.7.1.71), encoded by Clo1313_0068 or Clo1313_1492.
- L-Glutamate 5-semialdehyde_C5H9NO3 ⇌ H2O + (S)-1-Pyrroline-5-carboxylate_C5H7NO2 in the cytosol. Spontaneous cyclization, no gene assigned.
- ADP-glucose_C16H25N5O15P2 → Glycogen + H+_p+1 + ADP_C10H15N5O10P2 in the cytosol. Glycogen Cycling 1, encoded by Clo1313_0974 or Clo1313_1947.
- 2.822 H2O + 2.822 ATP + 0.668 dATP_C10H16N5O12P3 + 0.368 dGTP_C10H16N5O13P3 + 0.368 dCTP_C9H16N3O13P3 + 0.668 dTTP_C10H17N2O14P3 → 2.822 ADP_C10H15N5O10P2 + 2.822 Orthophosphate_H3O4P + 2.072 Diphosphate_H4O7P2 + DNA in the cytosol. Lumped DNA Term, no gene assigned.
- 6.9218 H2O + 7.5379 ATP + 0.3932 GTP_C10H16N5O14P3 + 0.3954 CTP_C9H16N3O14P3 + 0.6181 UTP_C9H15N2O15P3 → 6.9218 ADP_C10H15N5O10P2 + 6.9218 Orthophosphate_H3O4P + 2.0228 Diphosphate_H4O7P2 + RNA in the cytosol. Lumped RNA Term, no gene assigned.
- H2O + Phosphatidylglycerophosphate_C8H14O13P2R2 → Orthophosphate_H3O4P + Phosphatidylglycerol_C8H13O10PR2 in the cytosol. Phosphatidylglycerophosphatase (EC 3.1.3.27), no gene assigned.
- ATP + L-Lysine_C6H14N2O2 + Phosphatidylglycerol_C8H13O10PR2 → Diphosphate_H4O7P2 + AMP_C10H14N5O7P + H+_p+1 + Lysyl-phosphotidylglycerol in the cytosol. Phosphatidylglycerol Synthesis, no gene assigned.
- Undecaprenyl-diphospho-N-acetylmuramoyl-(N-acetylglucosamine)-L-alanyl-D-glutamyl-meso-2,6-diaminopimeloyl-D-alanyl-D-alanine_C95H156N8O28P2 → H+_p+1 + di-trans,poly-cis-Undecaprenyl diphosphate_C55H92O7P2 + Peptidoglycan subunit in the cytosol. Peptidoglycan synthesis, no gene assigned.
- 30 H2O + 30 UDP-glucose_C15H24N2O17P2 + 30 UDP-N-acetyl-D-galactosamine_C17H27N3O17P2 → 30 UDP_C9H14N2O12P2 + 60 H+_p+1 + 30 UMP_C9H13N2O9P + Minor teichoic acid in the cytosol. Minor Teichoic Acid Synthesis, no gene assigned.
- H2O + ATP → ADP_C10H15N5O10P2 + Orthophosphate_H3O4P + H+_p+1 in the cytosol. NGA ATP Maintenance, no gene assigned.
- Glucose Eq → Glucose Eq 2 in the cytosol. Glucose Equivalent balance, no gene assigned.

Genes: Clo1313_0823, Clo1313_1405, Clo1313_0709, Clo1313_1792, Clo1313_1882, Clo1313_1885, Clo1313_1793, Clo1313_1881, Clo1313_1791, Clo1313_2532, Clo1313_2326, Clo1313_2380, Clo1313_1176, Clo1313_2477, Clo1313_1198, Clo1313_2048, Clo1313_2624, Clo1313_0046, Clo1313_2924, Clo1313_2861, Clo1313_0120, Clo1313_2325, Clo1313_0388, Clo1313_1057, Clo1313_2312, Clo1313_2997, Clo1313_0239, Clo1313_2905, Clo1313_0976, Clo1313_2852, Clo1313_1404, Clo1313_2478, Clo1313_1339, Clo1313_1956, Clo1313_2091, Clo1313_2103, Clo1313_1826, Clo1313_1813, Clo1313_0859, Clo1313_1539, Clo1313_1875, Clo1313_0074, Clo1313_0075, Clo1313_0295, Clo1313_0296, Clo1313_2882, Clo1313_0068, Clo1313_1492, Clo1313_0974, Clo1313_1947, Clo1313_2116, Clo1313_1396, Clo1313_2856, Clo1313_0627, Clo1313_1809, Clo1313_1788, Clo1313_0521, Clo1313_2202, Clo1313_1960, Clo1313_2189, Clo1313_1587, Clo1313_0628, Clo1313_1603, Clo1313_1425, Clo1313_0851, Clo1313_2747, Clo1313_1477, Clo1313_0399, Clo1313_1487, Clo1313_0629, Clo1313_1959, Clo1313_0400, Clo1313_1694, Clo1313_1701, Clo1313_1808, Clo1313_2022, Clo1313_2530, Clo1313_1955, Clo1313_0849, Clo1313_2635, Clo1313_1816, Clo1313_0413, Clo1313_1659, Clo1313_1604, Clo1313_1398, Clo1313_0350